A KEGG organism pathway
Organism: Ancylobacter novellus (Prokaryotes > Bacteria > Alphaproteobacteria > Ancylobacter) (part 3 of 3)
Genes are placed on KEGG's reference pathway by orthology. The organism may not use every step.

## Further reactions
* Phosphatidyl-N-methylethanolamine <=> Phosphatidyl-N-dimethylethanolamine. S-Adenosyl-L-methionine + Phosphatidyl-N-methylethanolamine <=> S-Adenosyl-L-homocysteine + Phosphatidyl-N-dimethylethanolamine (R03424, EC 2.1.1.71). Catalysed by phosphatidylethanolamine/phosphatidyl-N-methylethanolamine N-methyltransferase: Snov_0167, Snov_2498, Snov_4025.
* Phosphatidyl-N-dimethylethanolamine <=> Phosphatidylcholine. S-Adenosyl-L-methionine + Phosphatidyl-N-dimethylethanolamine <=> S-Adenosyl-L-homocysteine + Phosphatidylcholine (R01320, EC 2.1.1.71). Catalysed by phosphatidylethanolamine/phosphatidyl-N-methylethanolamine N-methyltransferase: Snov_0167, Snov_2498, Snov_4025.
* ADP <=> ATP. ATP + NDP <=> ADP + Nucleoside triphosphate (R00331, EC 2.7.4.6). Catalysed by nucleoside-diphosphate kinase: Snov_1106.
* L-Glutamate 5-semialdehyde <=> L-Glutamyl 5-phosphate. L-Glutamate 5-semialdehyde + Orthophosphate + NADP+ <=> L-Glutamyl 5-phosphate + NADPH + H+ (R03313, EC 1.2.1.41). Catalysed by glutamate-5-semialdehyde dehydrogenase: Snov_3442.
* N-Acetyl-L-glutamate 5-semialdehyde <=> N-Acetyl-L-glutamate 5-phosphate. N-Acetyl-L-glutamate 5-semialdehyde + Orthophosphate + NADP+ <=> N-Acetyl-L-glutamate 5-phosphate + NADPH + H+ (R03443, EC 1.2.1.38). Catalysed by N-acetyl-gamma-glutamyl-phosphate reductase: Snov_1359.
* L-Ornithine <=> Putrescine. L-Ornithine <=> Putrescine + CO2 (R00670, EC 4.1.1.17). Catalysed by ornithine decarboxylase: Snov_3939.
* sn-Glycerol 3-phosphate <=> Glycerone phosphate. sn-Glycerol 3-phosphate + NAD+ <=> Glycerone phosphate + NADH + H+ (R00842, EC 1.1.1.94). Catalysed by glycerol-3-phosphate dehydrogenase (NAD(P)+): Snov_2808.
* sn-Glycerol 3-phosphate <=> Glycerone phosphate. sn-Glycerol 3-phosphate + NADP+ <=> Glycerone phosphate + NADPH + H+ (R00844, EC 1.1.1.94). Catalysed by glycerol-3-phosphate dehydrogenase (NAD(P)+): Snov_2808.
* sn-Glycerol 3-phosphate <=> Glycerone phosphate. sn-Glycerol 3-phosphate + FAD <=> Glycerone phosphate + FADH2 (R00848, EC 1.1.5.3). Catalysed by glycerol-3-phosphate dehydrogenase: Snov_0505.
* sn-Glycerol 3-phosphate <=> 1-Acyl-sn-glycerol 3-phosphate. Acyl phosphate + sn-Glycerol 3-phosphate <=> 1-Acyl-sn-glycerol 3-phosphate + Orthophosphate (R12241, EC 2.3.1.275). Catalysed by acyl phosphate:glycerol-3-phosphate acyltransferase: Snov_1516.
* D-Ribulose 5-phosphate <=> D-Xylulose 5-phosphate (R01529, EC 5.1.3.1). Catalysed by ribulose-phosphate 3-epimerase: Snov_0431, Snov_2141.
* 2-Polyprenyl-6-methoxy-1,4-benzoquinone <=> 2-Polyprenyl-3-methyl-6-methoxy-1,4-benzoquinone. 2-Polyprenyl-6-methoxy-1,4-benzoquinone + S-Adenosyl-L-methionine <=> 2-Polyprenyl-3-methyl-6-methoxy-1,4-benzoquinone + S-Adenosyl-L-homocysteine (R08774). Catalysed by demethylmenaquinone methyltransferase / 2-methoxy-6-polyprenyl-1,4-benzoquinol methylase: Snov_0292.
* D-Fructose 1,6-bisphosphate <=> Glycerone phosphate + D-Glyceraldehyde 3-phosphate (R01068, EC 4.1.2.13). Catalysed by fructose-bisphosphate aldolase, class I: Snov_3072; fructose-bisphosphate aldolase, class II: Snov_0427.
* D-Glyceraldehyde 3-phosphate <=> Glycerone phosphate (R01015, EC 5.3.1.1). Catalysed by triosephosphate isomerase (TIM): Snov_1812.
* D-Glyceraldehyde 3-phosphate <=> 3-Phospho-D-glyceroyl phosphate. D-Glyceraldehyde 3-phosphate + Orthophosphate + NAD+ <=> 3-Phospho-D-glyceroyl phosphate + NADH + H+ (R01061, EC 1.2.1.12). Catalysed by glyceraldehyde 3-phosphate dehydrogenase (phosphorylating): Snov_3070.
* D-Glyceraldehyde 3-phosphate + D-Fructose 6-phosphate <=> D-Erythrose 4-phosphate + D-Xylulose 5-phosphate. D-Fructose 6-phosphate + D-Glyceraldehyde 3-phosphate <=> D-Erythrose 4-phosphate + D-Xylulose 5-phosphate (R01067, EC 2.2.1.1). Catalysed by transketolase: Snov_0426, Snov_3069.
* D-Glyceraldehyde 3-phosphate + Sedoheptulose 7-phosphate <=> D-Xylulose 5-phosphate + D-Ribose 5-phosphate. Sedoheptulose 7-phosphate + D-Glyceraldehyde 3-phosphate <=> D-Ribose 5-phosphate + D-Xylulose 5-phosphate (R01641, EC 2.2.1.1). Catalysed by transketolase: Snov_0426, Snov_3069.
* D-Ribose 5-phosphate <=> 5-Phospho-alpha-D-ribose 1-diphosphate. ATP + D-Ribose 5-phosphate <=> AMP + 5-Phospho-alpha-D-ribose 1-diphosphate (R01049, EC 2.7.6.1). Catalysed by ribose-phosphate pyrophosphokinase: Snov_1186, Snov_1191, Snov_2469.
* D-Ribose 5-phosphate <=> D-Ribulose 5-phosphate (R01056, EC 5.3.1.6). Catalysed by ribose 5-phosphate isomerase A: Snov_0900; ribose 5-phosphate isomerase B: Snov_1740.
* D-Glyceraldehyde 3-phosphate + Sedoheptulose 7-phosphate <=> D-Erythrose 4-phosphate + D-Fructose 6-phosphate. Sedoheptulose 7-phosphate + D-Glyceraldehyde 3-phosphate <=> D-Erythrose 4-phosphate + D-Fructose 6-phosphate (R08575, EC 2.2.1.2). Catalysed by transaldolase: Snov_3987.
* D-Fructose 6-phosphate <=> D-Fructose 1,6-bisphosphate. D-Fructose 1,6-bisphosphate + H2O <=> D-Fructose 6-phosphate + Orthophosphate (R00762, EC 3.1.3.11). Catalysed by fructose-1,6-bisphosphatase I: Snov_0424; fructose-1,6-bisphosphatase II / sedoheptulose-1,7-bisphosphatase: Snov_1366.
* 2-Oxoadipate <=> Glutaryl-CoA. 2-Oxoadipate + CoA + NAD+ <=> Glutaryl-CoA + CO2 + NADH + H+ (R01933, EC 1.2.1.-). Catalysed by dihydrolipoyl dehydrogenase: Snov_1791, Snov_3303; 2-oxoglutarate dehydrogenase E2 component (dihydrolipoamide succinyltransferase): Snov_3301.
* Glutaryl-CoA <=> Crotonoyl-CoA. Glutaryl-CoA + Electron-transferring flavoprotein <=> Crotonoyl-CoA + Reduced electron-transferring flavoprotein + CO2 (R02488, EC 1.3.8.6). Catalysed by glutaryl-CoA dehydrogenase: Snov_0801.
* Indole <=> L-Tryptophan. L-Serine + Indole <=> L-Tryptophan + H2O (R00674, EC 4.2.1.20). Catalysed by tryptophan synthase alpha chain: Snov_3924; tryptophan synthase beta chain: Snov_3925.
* L-Arginine <=> Urea + L-Ornithine. L-Arginine + H2O <=> L-Ornithine + Urea (R00551, EC 3.5.3.1). Catalysed by arginase: Snov_1127.
* Urea <=> Urea-1-carboxylate. ATP + Urea + HCO3- <=> ADP + Orthophosphate + Urea-1-carboxylate (R00774, EC 6.3.4.6). Catalysed by urea/guanidine carboxylase: Snov_1575.
* Urea-1-carboxylate <=> CO2. Urea-1-carboxylate + H2O <=> 2 CO2 + 2 Ammonia (R00005, EC 3.5.1.54). Catalysed by allophanate hydrolase: Snov_3775.
* L-Arginine <=> L-Citrulline. L-Arginine + H2O <=> L-Citrulline + Ammonia (R00552, EC 3.5.3.6). Catalysed by arginine deiminase: Snov_0153, Snov_4202.
* Agmatine <=> Putrescine. Agmatine + H2O <=> Putrescine + Urea (R01157, EC 3.5.3.11). Catalysed by agmatinase: Snov_0096, Snov_0178, Snov_2247, Snov_4250.
* Agmatine <=> N-Carbamoylputrescine. Agmatine + H2O <=> N-Carbamoylputrescine + Ammonia (R01416, EC 3.5.3.12). Catalysed by agmatine deiminase: Snov_3493.
* Propanoyl-CoA <=> (S)-Methylmalonyl-CoA. ATP + Propanoyl-CoA + HCO3- <=> ADP + Orthophosphate + (S)-Methylmalonyl-CoA (R01859, EC 6.4.1.3). Catalysed by propionyl-CoA carboxylase alpha subunit: Snov_0451; propionyl-CoA carboxylase beta subunit: Snov_0452.
* Prephenate <=> 3-(4-Hydroxyphenyl)pyruvate. Prephenate + NAD+ <=> 3-(4-Hydroxyphenyl)pyruvate + CO2 + NADH + H+ (R01728, EC 1.3.1.12). Catalysed by cyclohexadieny/prephenate dehydrogenase: Snov_3470.
* Isocitrate <=> Oxalosuccinate. Isocitrate + NADP+ <=> Oxalosuccinate + NADPH + H+ (R01899, EC 1.1.1.42). Catalysed by isocitrate dehydrogenase: Snov_2160.
* Oxalosuccinate <=> 2-Oxoglutarate. Oxalosuccinate <=> 2-Oxoglutarate + CO2 (R00268, EC 1.1.1.42). Catalysed by isocitrate dehydrogenase: Snov_2160.
* (S)-Malate <=> Fumarate. (S)-Malate <=> Fumarate + H2O (R01082, EC 4.2.1.2). Catalysed by fumarate hydratase, class II: Snov_3100.
* D-Glucose 1-phosphate <=> alpha-D-Glucose 6-phosphate (R00959, EC 5.4.2.2). Catalysed by phosphoglucomutase: Snov_2250.
* alpha-D-Glucose 6-phosphate <=> beta-D-Glucose 6-phosphate (R02739, EC 5.3.1.9). Catalysed by glucose-6-phosphate isomerase: Snov_2251.
* beta-D-Glucose 6-phosphate <=> D-Glucono-1,5-lactone 6-phosphate. beta-D-Glucose 6-phosphate + NADP+ <=> D-Glucono-1,5-lactone 6-phosphate + NADPH + H+ (R02736, EC 1.1.1.363, 1.1.1.49). Catalysed by glucose-6-phosphate 1-dehydrogenase: Snov_3398, Snov_3856.
* D-Glucono-1,5-lactone 6-phosphate <=> 6-Phospho-D-gluconate. D-Glucono-1,5-lactone 6-phosphate + H2O <=> 6-Phospho-D-gluconate (R02035, EC 3.1.1.31). Catalysed by 6-phosphogluconolactonase: Snov_3399.
* 6-Phospho-D-gluconate <=> D-Ribulose 5-phosphate. 6-Phospho-D-gluconate + NADP+ <=> D-Ribulose 5-phosphate + CO2 + NADPH + H+ (R01528, EC 1.1.1.44). Catalysed by 6-phosphogluconate dehydrogenase: Snov_3857.
* 6-Phospho-D-gluconate <=> D-Ribulose 5-phosphate. 6-Phospho-D-gluconate + NAD+ <=> D-Ribulose 5-phosphate + CO2 + NADH + H+ (R10221, EC 1.1.1.343). Catalysed by 6-phosphogluconate dehydrogenase: Snov_3857.
* beta-D-Glucose 6-phosphate <=> D-Glucono-1,5-lactone 6-phosphate. beta-D-Glucose 6-phosphate + NAD+ <=> D-Glucono-1,5-lactone 6-phosphate + NADH + H+ (R10907, EC 1.1.1.363). Catalysed by glucose-6-phosphate 1-dehydrogenase: Snov_3398, Snov_3856.
* alpha-D-Glucose 6-phosphate <=> beta-D-Fructose 6-phosphate (R02740, EC 5.3.1.9). Catalysed by glucose-6-phosphate isomerase: Snov_2251.
* alpha-D-Glucose 6-phosphate <=> D-Fructose 6-phosphate (R13199, EC 5.3.1.9). Catalysed by glucose-6-phosphate isomerase: Snov_2251.
* D-Glucose 1-phosphate <=> D-Glucose 6-phosphate (R08639, EC 5.4.2.2). Catalysed by phosphoglucomutase: Snov_2250.
* D-Glucose 6-phosphate <=> D-Glucose. ATP + D-Glucose <=> ADP + D-Glucose 6-phosphate (R00299, EC 2.7.1.2). Catalysed by glucokinase: Snov_2818.
* D-Glucose <=> D-Glucono-1,5-lactone. D-Glucose + Quinone <=> D-Glucono-1,5-lactone + Hydroquinone (R00305, EC 1.1.5.9). Catalysed by glucose dehydrogenase: Snov_2174.
* D-Glucono-1,5-lactone <=> D-Gluconic acid. D-Glucono-1,5-lactone + H2O <=> D-Gluconic acid (R01519, EC 3.1.1.17). Catalysed by gluconolactonase: Snov_1909, Snov_3672.
* D-Gluconic acid <=> 6-Phospho-D-gluconate. ATP + D-Gluconic acid <=> ADP + 6-Phospho-D-gluconate (R01737, EC 2.7.1.12). Catalysed by gluconokinase: Snov_1908.
* D-Glucose 6-phosphate <=> D-Fructose 6-phosphate (R00771, EC 5.3.1.9). Catalysed by glucose-6-phosphate isomerase: Snov_2251.
* 1D-myo-Inositol 3-phosphate <=> myo-Inositol. 1D-myo-Inositol 3-phosphate + H2O <=> myo-Inositol + Orthophosphate (R01187, EC 3.1.3.25). Catalysed by myo-inositol-1(or 4)-monophosphatase: Snov_3066, Snov_3995.
* Starch <=> D-Glucose 1-phosphate. Starch + Orthophosphate <=> Amylose + D-Glucose 1-phosphate (R02111, EC 2.4.1.1). Catalysed by glycogen phosphorylase: Snov_2560.
* Starch <=> Maltose + Dextrin. Starch <=> Dextrin + Maltose (R02112, EC 3.2.1.1). Catalysed by maltose alpha-D-glucosyltransferase / alpha-amylase: Snov_3583.
* Maltodextrin <=> Maltose. Maltodextrin + H2O <=> Maltose (R11262, EC 3.2.1.1). Catalysed by maltose alpha-D-glucosyltransferase / alpha-amylase: Snov_3583.
* L-Homoserine <=> O-Succinyl-L-homoserine. Succinyl-CoA + L-Homoserine <=> CoA + O-Succinyl-L-homoserine (R01777, EC 2.3.1.46). Catalysed by homoserine O-acetyltransferase/O-succinyltransferase: Snov_3473.
* Succinate <=> Succinyl-CoA. ATP + Succinate + CoA <=> ADP + Orthophosphate + Succinyl-CoA (R00405, EC 6.2.1.5). Catalysed by succinyl-CoA synthetase alpha subunit: Snov_2989; succinyl-CoA synthetase beta subunit: Snov_2988.
* Succinate <=> Fumarate. Quinone + Succinate <=> Hydroquinone + Fumarate (R02164, EC 1.3.5.1). Catalysed by succinate dehydrogenase flavoprotein subunit: Snov_3318; succinate dehydrogenase iron-sulfur subunit: Snov_3317; succinate dehydrogenase cytochrome b subunit: Snov_3320; succinate dehydrogenase membrane anchor subunit: Snov_3319.
* Succinate <=> Succinyl-CoA. Succinyl-CoA + Acetate <=> Acetyl-CoA + Succinate (R10343, EC 2.8.3.18). Catalysed by succinyl-CoA:acetate CoA-transferase: Snov_1616.
* L-Threonine <=> Glycine. L-Threonine <=> Glycine + Acetaldehyde (R00751, EC 4.1.2.48). Catalysed by threonine aldolase: Snov_3710.
* L-Threonine <=> 2-Oxobutanoate. L-Threonine <=> 2-Oxobutanoate + Ammonia (R00996, EC 4.3.1.19). Catalysed by threonine dehydratase: Snov_1529, Snov_1644, Snov_2113.
* Fe-coproporphyrin III <=> Coproporphyrin III. Fe-coproporphyrin III + 2 H+ <=> Coproporphyrin III + Fe2+ (R11329, EC 4.99.1.9). Catalysed by protoporphyrin/coproporphyrin ferrochelatase: Snov_3871.
* Aminofructose 6-phosphate <=> Iminoerythrose 4-phosphate. Aminofructose 6-phosphate + D-Ribose 5-phosphate <=> Iminoerythrose 4-phosphate + Sedoheptulose 7-phosphate (R06590, EC 2.2.1.1). Catalysed by transketolase: Snov_0426, Snov_3069.
* AMP <=> ADP. ATP + AMP <=> 2 ADP (R00127, EC 2.7.4.3). Catalysed by adenylate kinase: Snov_1469.
* IMP <=> 1-(5'-Phosphoribosyl)-5-formamido-4-imidazolecarboxamide. IMP + H2O <=> 1-(5'-Phosphoribosyl)-5-formamido-4-imidazolecarboxamide (R01127, EC 3.5.4.10). Catalysed by phosphoribosylaminoimidazolecarboxamide formyltransferase / IMP cyclohydrolase: Snov_2815.
* IMP <=> Xanthosine 5'-phosphate. IMP + NAD+ + H2O <=> Xanthosine 5'-phosphate + NADH + H+ (R01130, EC 1.1.1.205). Catalysed by IMP dehydrogenase: Snov_0957.
* Xanthosine 5'-phosphate <=> Xanthine. Xanthosine 5'-phosphate + Diphosphate <=> Xanthine + 5-Phospho-alpha-D-ribose 1-diphosphate (R02142, EC 2.4.2.22, 2.4.2.8). Catalysed by hypoxanthine phosphoribosyltransferase: Snov_3407; xanthine phosphoribosyltransferase: Snov_2083.
* Xanthosine 5'-phosphate <=> Xanthosine. Xanthosine 5'-phosphate + H2O <=> Xanthosine + Orthophosphate (R02719, EC 3.1.3.5). Catalysed by 5'/3'-nucleotidase: Snov_1880.
* L-Asparagine <=> L-Aspartate. L-Asparagine + H2O <=> L-Aspartate + Ammonia (R00485, EC 3.5.1.1). Catalysed by L-asparaginase: Snov_3895.
* Sulfate <=> Adenylyl sulfate. ATP + Sulfate <=> Diphosphate + Adenylyl sulfate (R00529, EC 2.7.7.4). Catalysed by bifunctional enzyme CysN/CysC: Snov_3279; sulfate adenylyltransferase subunit 2: Snov_3280.
* N-Acetylornithine <=> L-Ornithine. N-Acetylornithine + H2O <=> Acetate + L-Ornithine (R00669, EC 3.5.1.16). Catalysed by acetylornithine deacetylase: Snov_2629, Snov_4225, Snov_4249, Snov_4489.
* Ethanol <=> Acetaldehyde. Ethanol + NAD+ <=> Acetaldehyde + NADH + H+ (R00754, EC 1.1.1.1). Catalysed by S-(hydroxymethyl)glutathione dehydrogenase / alcohol dehydrogenase: Snov_2400; alcohol dehydrogenase, propanol-preferring: Snov_3186; alcohol / (R,R)-butanediol / aldehyde dehydrogenase: Snov_0356.
* 5-Phosphoribosylamine <=> 5-Phospho-alpha-D-ribose 1-diphosphate. 5-Phosphoribosylamine + Diphosphate + L-Glutamate <=> L-Glutamine + 5-Phospho-alpha-D-ribose 1-diphosphate + H2O (R01072, EC 2.4.2.14). Catalysed by amidophosphoribosyltransferase: Snov_1074.
* L-Leucine <=> 4-Methyl-2-oxopentanoate. L-Leucine + 2-Oxoglutarate <=> 4-Methyl-2-oxopentanoate + L-Glutamate (R01090, EC 2.6.1.42). Catalysed by branched-chain amino acid aminotransferase: Snov_0653, Snov_2283, Snov_2455.
* alpha-D-Glucose <=> beta-D-Glucose (R01602, EC 5.1.3.3). Catalysed by aldose 1-epimerase: Snov_0116.
* beta-D-Glucose <=> beta-D-Glucose 6-phosphate. ATP + beta-D-Glucose <=> ADP + beta-D-Glucose 6-phosphate (R01600, EC 2.7.1.2). Catalysed by glucokinase: Snov_2818.
* beta-D-Glucose <=> beta-D-Glucose 6-phosphate. Polyphosphate + beta-D-Glucose <=> Polyphosphate + beta-D-Glucose 6-phosphate (R02187, EC 2.7.1.63). Catalysed by polyphosphate glucokinase: Snov_3674.
* Apo-[acyl-carrier protein] <=> Acyl-carrier protein. CoA + Apo-[acyl-carrier protein] <=> Adenosine 3',5'-bisphosphate + Acyl-carrier protein (R01625, EC 2.7.8.7). Catalysed by holo-[acyl-carrier protein] synthase: Snov_1634.
* alpha-D-Glucose <=> alpha-D-Glucose 6-phosphate. ATP + alpha-D-Glucose <=> ADP + alpha-D-Glucose 6-phosphate (R01786, EC 2.7.1.2). Catalysed by glucokinase: Snov_2818.
* alpha-D-Glucose <=> alpha-D-Glucose 6-phosphate. Polyphosphate + alpha-D-Glucose <=> Polyphosphate + alpha-D-Glucose 6-phosphate (R02189, EC 2.7.1.63). Catalysed by polyphosphate glucokinase: Snov_3674.
* N-Acetylornithine <=> N-Acetyl-L-glutamate 5-semialdehyde. N-Acetylornithine + 2-Oxoglutarate <=> N-Acetyl-L-glutamate 5-semialdehyde + L-Glutamate (R02283, EC 2.6.1.11). Catalysed by acetylornithine/N-succinyldiaminopimelate aminotransferase: Snov_4492.
* Prunasin <=> Mandelonitrile. Prunasin + H2O <=> Mandelonitrile + D-Glucose (R02558, EC 3.2.1.21). Catalysed by beta-glucosidase: Snov_0470.
* (R,R)-Butane-2,3-diol <=> (R)-Acetoin. (R,R)-Butane-2,3-diol + NAD+ <=> (R)-Acetoin + NADH + H+ (R02946, EC 1.1.1.4). Catalysed by meso-butanediol dehydrogenase / (S,S)-butanediol dehydrogenase / diacetyl reductase: Snov_3725; alcohol / (R,R)-butanediol / aldehyde dehydrogenase: Snov_0356.
* Prunasin <=> Amygdalin. Prunasin + D-Glucose <=> Amygdalin + H2O (R02985, EC 3.2.1.21). Catalysed by beta-glucosidase: Snov_0470.
* (S)-3-Hydroxybutanoyl-CoA <=> Crotonoyl-CoA. (S)-3-Hydroxybutanoyl-CoA <=> Crotonoyl-CoA + H2O (R03026, EC 4.2.1.17). Catalysed by enoyl-CoA hydratase: Snov_0580.
* (S,S)-Butane-2,3-diol <=> (S)-Acetoin. (S,S)-Butane-2,3-diol + NAD+ <=> (S)-Acetoin + NADH + H+ (R03707, EC 1.1.1.76). Catalysed by meso-butanediol dehydrogenase / (S,S)-butanediol dehydrogenase / diacetyl reductase: Snov_3725.
* 5-Phosphoribosylamine <=> 5'-Phosphoribosylglycinamide. ATP + 5-Phosphoribosylamine + Glycine <=> ADP + Orthophosphate + 5'-Phosphoribosylglycinamide (R04144, EC 6.3.4.13). Catalysed by phosphoribosylamine---glycine ligase: Snov_3915.
* 5'-Phosphoribosylglycinamide <=> 5'-Phosphoribosyl-N-formylglycinamide. 10-Formyltetrahydrofolate + 5'-Phosphoribosylglycinamide <=> Tetrahydrofolate + 5'-Phosphoribosyl-N-formylglycinamide (R04325, EC 2.1.2.2). Catalysed by phosphoribosylglycinamide formyltransferase 1: Snov_1111.
* 5'-Phosphoribosyl-N-formylglycinamide <=> 2-(Formamido)-N1-(5'-phosphoribosyl)acetamidine. ATP + 5'-Phosphoribosyl-N-formylglycinamide + L-Glutamine + H2O <=> ADP + Orthophosphate + 2-(Formamido)-N1-(5'-phosphoribosyl)acetamidine + L-Glutamate (R04463, EC 6.3.5.3). Catalysed by phosphoribosylformylglycinamidine synthase subunit PurS: Snov_2148; phosphoribosylformylglycinamidine synthase subunit PurQ / glutaminase: Snov_2149; phosphoribosylformylglycinamidine synthase subunit PurL: Snov_2150.
* 2-(Formamido)-N1-(5'-phosphoribosyl)acetamidine <=> Aminoimidazole ribotide. ATP + 2-(Formamido)-N1-(5'-phosphoribosyl)acetamidine <=> ADP + Orthophosphate + Aminoimidazole ribotide (R04208, EC 6.3.3.1). Catalysed by phosphoribosylformylglycinamidine cyclo-ligase: Snov_1112.
* Aminoimidazole ribotide <=> 5-Carboxyamino-1-(5-phospho-D-ribosyl)imidazole. ATP + Aminoimidazole ribotide + HCO3- <=> ADP + Orthophosphate + 5-Carboxyamino-1-(5-phospho-D-ribosyl)imidazole (R07404, EC 6.3.4.18). Catalysed by 5-(carboxyamino)imidazole ribonucleotide synthase: Snov_3115.
* 5-Carboxyamino-1-(5-phospho-D-ribosyl)imidazole <=> 1-(5-Phospho-D-ribosyl)-5-amino-4-imidazolecarboxylate (R07405, EC 5.4.99.18). Catalysed by 5-(carboxyamino)imidazole ribonucleotide mutase: Snov_3114.
* 1-(5-Phospho-D-ribosyl)-5-amino-4-imidazolecarboxylate <=> 1-(5'-Phosphoribosyl)-5-amino-4-(N-succinocarboxamide)-imidazole. ATP + 1-(5-Phospho-D-ribosyl)-5-amino-4-imidazolecarboxylate + L-Aspartate <=> ADP + Orthophosphate + 1-(5'-Phosphoribosyl)-5-amino-4-(N-succinocarboxamide)-imidazole (R04591, EC 6.3.2.6). Catalysed by phosphoribosylaminoimidazole-succinocarboxamide synthase: Snov_2147.
* 1-(5'-Phosphoribosyl)-5-amino-4-(N-succinocarboxamide)-imidazole <=> 1-(5'-Phosphoribosyl)-5-amino-4-imidazolecarboxamide. 1-(5'-Phosphoribosyl)-5-amino-4-(N-succinocarboxamide)-imidazole <=> Fumarate + 1-(5'-Phosphoribosyl)-5-amino-4-imidazolecarboxamide (R04559, EC 4.3.2.2). Catalysed by adenylosuccinate lyase: Snov_2143.
* 1-(5'-Phosphoribosyl)-5-amino-4-imidazolecarboxamide <=> 1-(5'-Phosphoribosyl)-5-formamido-4-imidazolecarboxamide. 10-Formyltetrahydrofolate + 1-(5'-Phosphoribosyl)-5-amino-4-imidazolecarboxamide <=> Tetrahydrofolate + 1-(5'-Phosphoribosyl)-5-formamido-4-imidazolecarboxamide (R04560, EC 2.1.2.3). Catalysed by phosphoribosylaminoimidazolecarboxamide formyltransferase / IMP cyclohydrolase: Snov_2815.
* (2S,3S)-3-Hydroxy-2-methylbutanoyl-CoA <=> 2-Methylbut-2-enoyl-CoA. (2S,3S)-3-Hydroxy-2-methylbutanoyl-CoA <=> 2-Methylbut-2-enoyl-CoA + H2O (R04204, EC 4.2.1.17). Catalysed by enoyl-CoA hydratase: Snov_0580.
* 2-Octaprenyl-6-methoxy-1,4-benzoquinone <=> 2-Octaprenyl-3-methyl-6-methoxy-1,4-benzoquinone. 2-Octaprenyl-6-methoxy-1,4-benzoquinone + S-Adenosyl-L-methionine <=> 2-Octaprenyl-3-methyl-6-methoxy-1,4-benzoquinone + S-Adenosyl-L-homocysteine (R04990). Catalysed by demethylmenaquinone methyltransferase / 2-methoxy-6-polyprenyl-1,4-benzoquinol methylase: Snov_0292.
* 2-Octaprenyl-3-methyl-5-hydroxy-6-methoxy-1,4-benzoquinone <=> Ubiquinone-8. 2-Octaprenyl-3-methyl-5-hydroxy-6-methoxy-1,4-benzoquinone + S-Adenosyl-L-methionine <=> Ubiquinone-8 + S-Adenosyl-L-homocysteine (R05614, EC 2.1.1.64). Catalysed by 2-polyprenyl-6-hydroxyphenyl methylase / 3-demethylubiquinone-9 3-methyltransferase: Snov_2722.
* Ethanol <=> Acetaldehyde. Ethanol + 2 Ferricytochrome cL <=> Acetaldehyde + 2 Ferrocytochrome cL + 2 H+ (R09127, EC 1.1.2.7). Catalysed by methanol dehydrogenase (cytochrome c) subunit 1: Snov_4188; methanol dehydrogenase (cytochrome c) subunit 2: Snov_4191.
* meso-2,3-Butanediol <=> (R)-Acetoin. meso-2,3-Butanediol + NAD+ <=> (R)-Acetoin + NADH + H+ (R10505, EC 1.1.1.-). Catalysed by meso-butanediol dehydrogenase / (S,S)-butanediol dehydrogenase / diacetyl reductase: Snov_3725.
* UDP-glucose <=> D-Glucose 1-phosphate. UTP + D-Glucose 1-phosphate <=> Diphosphate + UDP-glucose (R00289, EC 2.7.7.9). Catalysed by UTP--glucose-1-phosphate uridylyltransferase: Snov_2717.
* D-Fructose <=> D-Fructose 6-phosphate. ATP + D-Fructose <=> ADP + D-Fructose 6-phosphate (R00760, EC 2.7.1.4). Catalysed by fructokinase: Snov_0840.
* Sucrose <=> D-Fructose. Sucrose + H2O <=> D-Fructose + D-Glucose (R00801, EC 3.2.1.20). Catalysed by alpha-glucosidase: Snov_3584.
* UDP-glucose <=> alpha,alpha'-Trehalose 6-phosphate. UDP-glucose + alpha-D-Glucose 6-phosphate <=> UDP + alpha,alpha'-Trehalose 6-phosphate (R02737, EC 2.4.1.15). Catalysed by trehalose 6-phosphate synthase: Snov_2341.
* alpha,alpha'-Trehalose 6-phosphate <=> alpha,alpha-Trehalose. alpha,alpha'-Trehalose 6-phosphate + H2O <=> alpha,alpha-Trehalose + Orthophosphate (R02778, EC 3.1.3.12). Catalysed by trehalose 6-phosphate phosphatase: Snov_2339.
* Prephytoene diphosphate <=> all-trans-Phytoene + Diphosphate (R07270, EC 2.5.1.32). Catalysed by 15-cis-phytoene synthase: Snov_1872.
* Enzyme N6-(dihydrolipoyl)lysine + NAD+ <=> Enzyme N6-(lipoyl)lysine + NADH + H+ (R07618, EC 1.8.1.4). Catalysed by dihydrolipoyl dehydrogenase: Snov_1791, Snov_3303.

## Other genes on the map
* Snov_3872: Homospermidine synthase [K00808; EC 2.5.1.44]
* Snov_4007: pyruvate, phosphate dikinase [K01006; EC 2.7.9.1]
* Snov_1664: fatty acid/phospholipid synthesis protein PlsX [K03621; EC 2.3.1.274]
* Snov_1299: Nitrilase/cyanide hydratase and apolipoprotein N-acyltransferase [K12251; EC 3.5.1.53]
* Snov_3492: N-carbamoylputrescine amidase [K12251; EC 3.5.1.53]

This pathway is Biosynthesis of secondary metabolites - Ancylobacter novellus.
KEGG pathway sno01110

## Modules complete in this genome
* Valine/isoleucine biosynthesis, pyruvate => valine / 2-oxobutanoate => isoleucine (M00019)
* Cysteine biosynthesis, serine => cysteine (M00021)
* Shikimate pathway, phosphoenolpyruvate + erythrose-4P => chorismate (M00022)
* Tryptophan biosynthesis, chorismate => tryptophan (M00023)
* Histidine biosynthesis, PRPP => histidine (M00026)
* Glyoxylate cycle (M00012)
* Threonine biosynthesis, aspartate => homoserine => threonine (M00018)
* Trehalose biosynthesis, D-glucose-1P => trehalose (M00565)
* Leucine biosynthesis, 2-oxoisovalerate => 2-oxoisocaproate (M00432)
* dTDP-L-Rha biosynthesis, Glc-1P => dTDP-L-Rha (M00793)

## Related pathways
* Glycolysis / Gluconeogenesis; Citrate cycle (TCA cycle); Pentose phosphate pathway; Ascorbate and aldarate metabolism; Ubiquinone and other terpenoid-quinone biosynthesis; Arginine biosynthesis; Purine metabolism; Alanine, aspartate and glutamate metabolism; Glycine, serine and threonine metabolism; Monobactam biosynthesis; Cysteine and methionine metabolism; Valine, leucine and isoleucine degradation; Valine, leucine and isoleucine biosynthesis; Lysine biosynthesis; Carbapenem biosynthesis; Histidine metabolism; Tryptophan metabolism; Phenylalanine, tyrosine and tryptophan biosynthesis; Novobiocin biosynthesis; Phenazine biosynthesis; Phosphonate and phosphinate metabolism; Cyanoamino acid metabolism; Starch and sucrose metabolism; Streptomycin biosynthesis; Polyketide sugar unit biosynthesis; Acarbose and validamycin biosynthesis; Glycerophospholipid metabolism; Glyoxylate and dicarboxylate metabolism; Butanoate metabolism; Riboflavin metabolism; Pantothenate and CoA biosynthesis; Porphyrin metabolism; Terpenoid backbone biosynthesis; Carotenoid biosynthesis; Biosynthesis of various plant secondary metabolites; Biosynthesis of siderophore group nonribosomal peptides; Biosynthesis of vancomycin group antibiotics
